One subsystem of KBase model GCF_000319575.2, a genome-scale metabolic model of Spiribacter salinus M19-40: 3 reactions and 6 genes.
The model file names no subsystems; reactions are grouped by the subsystem or pathway that their identifiers have in BiGG, VMH, KEGG or MetaCyc, so a group may be only a fragment of its pathway.

- ATP + Glycerol <=> ADP + H+ + Glycerol-3-phosphate in the cytosol. ATP:glycerol 3-phosphotransferase (EC 2.7.1.30), encoded by SPISAL_RS08100. KEGG R00847.
- NAD + Glycerol <=> NADH + H+ + D-Glyceraldehyde in the cytosol. Glycerol:NAD+ oxidoreductase (EC 1.1.1.-, 1.1.1.1, 1.1.1.21), encoded by SPISAL_RS05530 and SPISAL_RS00805 and SPISAL_RS04710 and SPISAL_RS05290. KEGG R01036.
- H2O + NAD + D-Glyceraldehyde => NADH + 2 H+ + Glycerate in the cytosol. D-Glyceraldehyde:NAD+ oxidoreductase (EC 1.2.1.3), encoded by SPISAL_RS05450. KEGG R01752.

Subsystem: Glycerolipid metabolism